One subsystem of AGORA2 Salmonella enterica subsp enterica serovar Newport str CVM 19593, a genome-scale metabolic model of Salmonella enterica subsp enterica serovar Newport str CVM 19593, version 2.01: 229 reactions and 110 genes.

reaction | equation | compartment | EC | gene rule | PMID
Demand for ATP, Cytosolic | ATP + Water => ADP + proton + hydrogenphosphate | cytosol | - | - | -
DNA replication | => DNA replication | cytosol | - | (WP_000059093.1 or SEEN593_RS32230) and SEEN593_RS41675 and unknown genes and SEEN593_RS43240 and SEEN593_RS35880 and SEEN593_RS32880 and SEEN593_RS41640 and SEEN593_RS36865 and (WP_000072047.1 or SEEN593_RS32245) and unknown gene and (SEEN593_RS41500 or WP_000918865.1) and unknown gene and SEEN593_RS32235 and SEEN593_RS35065 and SEEN593_RS34365 and SEEN593_RS31400 and unknown gene and SEEN593_RS28710 and (WP_001281271.1 or SEEN593_RS44365) and SEEN593_RS39325 and unknown genes | -
Protein biosynthesis | => Protein biosynthesis | cytosol | - | SEEN593_RS40870 and SEEN593_RS35325 and SEEN593_RS35240 and SEEN593_RS33515 and SEEN593_RS35245 and SEEN593_RS24125 and SEEN593_RS27840 and SEEN593_RS35365 and SEEN593_RS32225 and SEEN593_RS41075 and SEEN593_RS35335 and SEEN593_RS35305 and SEEN593_RS35230 and SEEN593_RS35320 and SEEN593_RS35295 and SEEN593_RS38690 and SEEN593_RS41175 and SEEN593_RS35340 and SEEN593_RS41505 and SEEN593_RS35330 and (SEEN593_RS28635 or SEEN593_RS35885) and SEEN593_RS35290 and SEEN593_RS35315 and SEEN593_RS31920 and SEEN593_RS35345 and unknown gene and SEEN593_RS38695 and (SEEN593_RS35255 or SEEN593_RS28640) and SEEN593_RS26980 and SEEN593_RS26675 and (SEEN593_RS26525 or SEEN593_RS27025) and SEEN593_RS35280 and SEEN593_RS35310 and SEEN593_RS27835 and SEEN593_RS35265 and unknown gene and SEEN593_RS37490 and SEEN593_RS38685 and SEEN593_RS41070 and SEEN593_RS35350 and SEEN593_RS43365 and SEEN593_RS35275 and SEEN593_RS31330 and SEEN593_RS35360 and SEEN593_RS35090 and SEEN593_RS38145 and SEEN593_RS42385 and SEEN593_RS35250 and SEEN593_RS39770 and SEEN593_RS38700 and SEEN593_RS35355 and SEEN593_RS25710 and SEEN593_RS35285 and SEEN593_RS40875 and SEEN593_RS45240 and SEEN593_RS39375 and SEEN593_RS31390 and SEEN593_RS40440 and SEEN593_RS33520 and SEEN593_RS25275 and SEEN593_RS35270 and SEEN593_RS45235 and unknown gene and SEEN593_RS25705 and SEEN593_RS24300 and SEEN593_RS35300 and SEEN593_RS23615 and SEEN593_RS25850 and (WP_001285165.1 or SEEN593_RS35195) and SEEN593_RS43350 and SEEN593_RS33510 and unknown gene and SEEN593_RS26995 and SEEN593_RS26985 and SEEN593_RS38705 and SEEN593_RS0122615 and SEEN593_RS45075 | -
RNA transcription | => RNA transcription | cytosol | - | SEEN593_RS41530 and unknown gene and SEEN593_RS33525 and SEEN593_RS33530 and unknown gene and SEEN593_RS43355 and SEEN593_RS40065 and unknown gene and (WP_001120159.1 or SEEN593_RS41495) and (SEEN593_RS32220 or WP_000239725.1) and SEEN593_RS35235 and SEEN593_RS44890 and (SEEN593_RS41155 or WP_001031038.1) | -
Boundary reactions, cytosol, leaves the system: 4-Hydroxy-benzyl alcohol; 5-deoxyribose; 5-Methylthio-D-ribose; S-Adenosyl-4-methylthio-2-oxobutanoate; Hydroquinone; Sodium; Biotin; 5-Deoxyadenosine; [ThiS protein].
Boundary reactions, cytosol, both ways: 4,5-dihydroxy-2,3-pentanedione; Produced biomass; Peptidoglycan polymer (n-1 subunits); 5,6-Dimethylbenzimidazole; Sulfur; Thiocarboxy-[ThiS protein].
Boundary reactions, extracellular space, both ways: (S)-propane-1,2-diol; 1,5-Diaminopentane; 2-Dehydro-3-deoxy-D-gluconate; 2-Demethylmenaquinone 8; (3,4-dihydroxyphenyl)acetate; L-dopa; 4-Aminobutanoate; (4-hydroxyphenyl)acetaldehyde; 5-Aminosalicylic Acid (Mesalamine); 5-Fluorouracil; 7-Aminoclonazepam; chenodeoxycholate; Acetate; N-Acetyl-5-Aminosalicylic Acid; Acetaldehyde; N-acetyl-D-glucosamine; N-Acetylisoniazid; N-acetylneuraminate; Adenine; Adenosine; Adenosylcobalamin; 2-Oxoglutarate; D-alanine; L-alanine; L-alanyl-L-aspartate; L-alanyl-L-glutamine; L-alanyl-L-glutamate; L-alanylglycine; L-alanyl-L-histidine; L-alanyl-L-leucine; L-alanyl-L-threonine; Allantoin; 7-Amino Nitrozepam; D-Arabinose; L-arabinose; Arabinotriose; Arbutin; L-arginine; L-aspartate; (R)-3-hydroxybutyrate; benzoate; Benzamide; calcium(2+); Cob(I)alamin; Cob(II)alamin; Cadmium; L-cysteinylglycine; Chloramphenicol; Cholate; Citrate; Chloride; Carbon dioxide; Co2+; L-Carnitine; cytosine; crotonobetaine; Cu2+; L-cysteine; Cytidine; Clonazepam; 2-deoxyadenosine; deoxycholic acid; Deoxycytidine; Gemcitabine; 2,2-Difluorodeoxyuridine; glycochenodeoxycholate; Deoxyguanosine; 5,6-Dihydro-5-fluorouracil; Deoxyinosine; Dimethyl sulfide; Dimethyl sulfoxide; Dopamine; 2-deoxy-D-ribose; Deoxyuridine; Ethanolamine; Ethanol; 5-Fluorocytosine; Fe2+; Fe3+; Ferrichrome; Formate; D-Fructose; L-Fucose 1-phosphate; L-fucose; Fumarate; D-Glucose 6-phosphate; D-Galactose; D-Galactarate; D-Galactonate; galactitol; D-Galacturonate; D-Glucosamine; gamma-butyrobetaine; glycolaldehyde; glycocholate; D-glucose; D-gluconate; D-glucarate(2-); D-glucuronate; L-glutamine; L-glutamate; Glycine; Glycyl-L-asparagine; Glycyl-L-aspartate; glycine betaine; Glycerol; Glycerol 3-phosphate; Gly-Cys; Glycyl-L-glutamine; Glycyl-L-glutamate; Glycylleucine; Glycyl-L-methionine; Glycylphenylalanine; Glycylproline; Glycyl-L-tyrosine; Guanosine; proton; Water; Hydrogen sulfide; Hexadecanoate (n-C16:0); Hg2+; L-histidine; Hypoxanthine; L-Idonate; L-isoleucine; Inosine; Isoniazid; potassium; D-lactate; L-lactate; L-leucine; L-lysine; L-malate; Maltose; Maltohexaose; maltotriose; D-Mannose; D-Mannose 6-phosphate; mannotriose (beta-1,4); Melibiose; methanol; D-Methionine; L-methionine; L-methionyl-L-alanine; L-methionine-R-sulfoxide; L-Methionine Sulfoxide; magnesium; Mn2+; D-Mannitol; Menaquinone 8.
Boundary reactions, extracellular space, both ways: Sodium; Nitrosochloramphenicol; Ammonium; nickel; NMN; Nitrite; Nitrate; Nitrazepam, Benzalin, Neozepam; O2; Oxaloacetate; octadecanoate (n-C18:0); Ornithine; oxalate(2-); Lead; p-Cresol; L-phenylalanine; Protoheme; hydrogenphosphate; Pimelate; (R)-Pantothenate; Propionate; Diphosphate; Phenylpropanoate; L-proline; Putrescine; Pyruvate; D-ribose; L-Rhamnose; Salicin; D-glucitol; selenate; selenite; D-serine; L-serine; Siroheme; sulfate; Spermidine; Succinate; Sucrose; Taurine; taurocholate; taurochenodeoxycholate; Taurodeoxycholic acid; Thiamin; L-threonine; Thymidine; trimethylamine; Trimethylamine N-oxide; Trehalose; L-tryptophan; thiosulfate(2-); tetradecanoate (n-C14:0); L-tyrosine; uracil; Uridine; L-valine; Xanthine; xanthosine; aldehydo-D-xylose; Zinc.

Subsystem: Exchange/demand reaction